Glycolysis / Gluconeogenesis in Corynebacterium pseudotuberculosis 316
Subsystem of Path2Models BMID000000141585, a genome-scale metabolic model of Corynebacterium pseudotuberculosis 316. It holds 38 reactions and 33 genes.
The model assigns no subsystems; reactions are grouped by the KEGG pathway of their KEGG reaction, so a group may be only a fragment of its pathway. Arrows are two-way because the pipeline did not curate directions.

1. D-fructose-1,6-bisphosphate D-glyceraldehyde-3-phosphate-lyase (glycerone-phosphate-forming) (MNXR2184_i), EC 4.1.2.13
   D-fructofuranose 1,6-bisphosphate(4-) ⇌ D-glyceraldehyde 3-phosphate + glycerone phosphate  (intracellular)
   Genes: Cp316_1919

2. D-glyceraldehyde-3-phosphate:NAD+ oxidoreductase (phosphorylating) (MNXR2549_i), EC 1.2.1.12, 1.2.1.13, 1.2.1.59
   H(+) + NADH(2-) + 3-phosphonato-D-glyceroyl phosphate(4-) ⇌ D-glyceraldehyde 3-phosphate + NAD(+) + phosphate  (intracellular)
   Genes: Cp316_0716 or Cp316_1154

3. D-glyceraldehyde-3-phosphate aldose-ketose-isomerase (MNXR5115_i), EC 5.3.1.1
   glycerone phosphate ⇌ D-glyceraldehyde 3-phosphate  (intracellular)
   Genes: Cp316_1152

4. D-glyceraldehyde-3-phosphate:NADP+ oxidoreductase (phosphorylating) (MNXR2550_i), EC 1.2.1.13, 1.2.1.59
   H(+) + 3-phosphonato-D-glyceroyl phosphate(4-) + NADPH ⇌ NADP(+) + D-glyceraldehyde 3-phosphate + phosphate  (intracellular)
   Genes: Cp316_0716 or Cp316_1154

5. Ethanol:NADP+ oxidoreductase (MNXR649_i), EC 1.1.1.1, 1.1.1.184, 1.1.1.191, 1.1.1.2, 1.1.1.21, 1.1.1.215, 1.1.1.263, 1.1.1.265, 1.1.1.283, 1.1.1.71, 1.1.1.72, 1.1.1.79, 1.1.1.91
   H(+) + NADPH + acetaldehyde ⇌ ethanol + NADP(+)  (intracellular)
   Genes: Cp316_1947

6. ethanol:NAD+ oxidoreductase (MNXR648_i), EC 1.1.1.1, 1.1.1.6, 1.1.1.71, 1.1.1.78
   H(+) + NADH(2-) + acetaldehyde ⇌ ethanol + NAD(+)  (intracellular)
   Genes: Cp316_1947

7. ethanol:cytochrome c oxidoreductase (MNXR59803_i), EC 1.1.2.8
   2 H(+) + 2 ferrocytochrome c + acetaldehyde ⇌ 2 ferricytochrome c + ethanol  (intracellular)
   Genes: Cp316_1947

8. ethanol:cytochrome c oxidoreductase (MNXR61040_i), EC 1.1.2.7
   2 H(+) + 2 a reduced cytochrome cL + acetaldehyde ⇌ ethanol + 2 Cytochrome cL  (intracellular)
   Genes: Cp316_1947

9. (S)-Lactate:NAD+ oxidoreductase (MNXR3215_i), EC 1.1.1.27
   H(+) + NADH(2-) + pyruvate ⇌ (S)-lactate + NAD(+)  (intracellular)
   Genes: Cp316_0311 or Cp316_2052

10. enzyme N6-(dihydrolipoyl)lysine:NAD+ oxidoreductase (MNXR60456_i), EC 1.8.1.4
   H(+) + NADH(2-) + Enzyme N6-(lipoyl)lysine ⇌ dihydrolipoylprotein + NAD(+)  (intracellular)
   Genes: Cp316_0249 or Cp316_0496 or Cp316_1497 or Cp316_1538

11. acetyl-CoA:enzyme N6-(dihydrolipoyl)lysine S-acetyltransferase (MNXR15075_i), EC 2.3.1.12
   dihydrolipoylprotein + acetyl-CoA(4-) ⇌ CoA + [Dihydrolipoyllysine-residue acetyltransferase] S-acetyldihydrolipoyllysine  (intracellular)
   Genes: Cp316_0249 or Cp316_0496 or Cp316_1538

12. R03270 (MNXR59470_i), EC 1.2.4.1
   H(+) + [Dihydrolipoyllysine-residue acetyltransferase] S-acetyldihydrolipoyllysine + Thiamine diphosphate ⇌ 2-Hydroxyethyl-ThPP + Enzyme N6-(lipoyl)lysine  (intracellular)
   Genes: Cp316_1538 or Cp316_0249 or Cp316_0496

13. pyruvate:thiamin diphosphate acetaldehydetransferase (decarboxylating) (MNXR59103_i), EC 1.2.4.1, 2.2.1.6, 4.1.1.1
   H(+) + H(+) + pyruvate + Thiamine diphosphate ⇌ CO(2) + 2-Hydroxyethyl-ThPP  (intracellular)
   Genes: Cp316_1538 or Cp316_0922 or Cp316_0923 or Cp316_0249 or Cp316_0496

14. GTP:oxaloacetate carboxy-lyase (adding GTP;phosphoenolpyruvate-forming) (MNXR55831_i), EC 4.1.1.32
   H(+) + oxaloacetate + GTP ⇌ CO(2) + GDP(2-) + phosphoenolpyruvate  (intracellular)
   Genes: Cp316_2000 or Cp316_1151

15. ITP:oxaloacetate carboxy-lyase (adding ITP; phosphoenolpyruvate-forming) (MNXR57656_i), EC 4.1.1.32, 4.1.1.49
   H(+) + CO(2) + phosphoenolpyruvate + IDP ⇌ ITP(3-) + oxaloacetate  (intracellular)
   Genes: Cp316_2000 or Cp316_1151

16. ATP:oxaloacetate carboxy-lyase (transphosphorylating;phosphoenolpyruvate-forming) (MNXR4383_i), EC 4.1.1.49
   CO(2) + ADP + phosphoenolpyruvate ⇌ ATP + oxaloacetate  (intracellular)
   Genes: Cp316_1151 or Cp316_2000

17. pyruvate:ferredoxin 2-oxidoreductase (CoA-acetylating) (MNXR56605_i), EC 1.2.7.-, 1.2.7.1
   H(+) + CO(2) + reduced ferredoxin + acetyl-CoA(4-) ⇌ CoA + oxidized ferredoxin + pyruvate  (intracellular)
   Genes: Cp316_0249 or Cp316_0261 or Cp316_0496 or Cp316_1538

18. ATP:pyruvate 2-O-phosphotransferase (MNXR4545_i), EC 2.7.1.40
   pyruvate + ATP ⇌ H(+) + ADP + phosphoenolpyruvate  (intracellular)
   Genes: Cp316_1402 or Cp316_1628

19. 2-phospho-D-glycerate hydro-lyase (phosphoenolpyruvate-forming) (MNXR1898_i), EC 4.2.1.11
   H2O + phosphoenolpyruvate ⇌ 2-phospho-D-glycerate  (intracellular)
   Genes: Cp316_0738

20. 2-Phospho-D-glycerate 2,3-phosphomutase (MNXR4195_i), EC 5.4.2.1, 5.4.2.4
   3-phospho-D-glycerate ⇌ 2-phospho-D-glycerate  (intracellular)
   Genes: Cp316_0267 or Cp316_1529 or Cp316_1614 or Cp316_2038

21. ATP:D-fructose-6-phosphate 1-phosphotransferase (MNXR39694_i), EC 2.7.1.11
   H(+) + D-fructofuranose 1,6-bisphosphate(4-) + ADP ⇌ ATP + beta-D-fructofuranose 6-phosphate(2-)  (intracellular)
   Genes: Cp316_0910 or Cp316_0765

22. D-Fructose-1,6-bisphosphate 1-phosphohydrolase (MNXR39683_i), EC 3.1.3.11
   H2O + D-fructofuranose 1,6-bisphosphate(4-) ⇌ beta-D-fructofuranose 6-phosphate(2-) + phosphate  (intracellular)
   Genes: Cp316_0765 or Cp316_0910

23. alpha-D-Glucose 6-phosphate ketol-isomerase (MNXR35757_i), EC 5.3.1.9
   beta-D-fructofuranose 6-phosphate(2-) ⇌ alpha-D-glucose 6-phosphate(2-)  (intracellular)
   Genes: Cp316_0661

24. Protein-N(pai)-phosphohistidine:sugar N(pai)-phosphotransferase (MNXR15133_i), EC 2.7.1.69
   2 H(+) + alpha-D-glucose 6-phosphate(2-) + Protein histidine ⇌ D-glucopyranose + Protein N(pi)-phospho-L-histidine  (intracellular)
   Genes: Cp316_0138

25. Protein-N(pai)-phosphohistidine:sugar N(pai)-phosphotransferase (MNXR15929_i), EC 2.7.1.69
   2 H(+) + arbutin 6-phosphate + Protein histidine ⇌ hydroquinone O-beta-D-glucopyranoside + Protein N(pi)-phospho-L-histidine  (intracellular)
   Genes: Cp316_0138

26. Protein-N(pai)-phosphohistidine:sugar N(pai)-phosphotransferase (MNXR59641_i), EC 2.7.1.69
   2 H(+) + salicin-6-phosphate + Protein histidine ⇌ salicin + Protein N(pi)-phospho-L-histidine  (intracellular)
   Genes: Cp316_0138

27. alpha-D-Glucose 1-phosphate 1,6-phosphomutase (MNXR34277_i), EC 5.4.2.10, 5.4.2.2, 5.4.2.5, 5.4.2.6, 5.4.2.8
   alpha-D-glucose 6-phosphate(2-) ⇌ alpha-D-glucose 1-phosphate(2-)  (intracellular)
   Genes: Cp316_1741

28. alpha-D-Glucose 6-phosphate ketol-isomerase (MNXR6501_i), EC 5.1.3.15, 5.3.1.9
   alpha-D-glucose 6-phosphate(2-) ⇌ beta-D-glucose 6-phosphate(2-)  (intracellular)
   Genes: Cp316_0661 or Cp316_2135

29. D-glucose-6-phosphate aldose-ketose-isomerase (MNXR31472_i), EC 5.3.1.9
   beta-D-fructofuranose 6-phosphate(2-) ⇌ beta-D-glucose 6-phosphate(2-)  (intracellular)
   Genes: Cp316_0661

30. ATP:beta-D-glucose 6-phosphotransferase (MNXR5673_i), EC 2.7.1.1, 2.7.1.2
   H(+) + beta-D-glucose 6-phosphate(2-) + ADP ⇌ beta-D-glucose + ATP  (intracellular)
   Genes: Cp316_1473 or Cp316_2124 or Cp316_1257

31. Polyphosphate:D-glucose 6-phosphotransferase (MNXR14975_i), EC 2.7.1.63
   beta-D-glucose + an oligophosphate ⇌ an oligophosphate + beta-D-glucose 6-phosphate(2-)  (intracellular)
   Genes: Cp316_1257 or Cp316_1473 or Cp316_2124

32. Polyphosphate:D-glucose 6-phosphotransferase (MNXR14977_i), EC 2.7.1.63
   an oligophosphate + alpha-D-glucose ⇌ an oligophosphate + alpha-D-glucose 6-phosphate(2-)  (intracellular)
   Genes: Cp316_1257 or Cp316_1473 or Cp316_2124

33. ATP:alpha-D-glucose 6-phosphotransferase (MNXR14890_i), EC 2.7.1.1, 2.7.1.2
   H(+) + alpha-D-glucose 6-phosphate(2-) + ADP ⇌ ATP + alpha-D-glucose  (intracellular)
   Genes: Cp316_1473 or Cp316_2124 or Cp316_1257

34. alpha-D-Glucose 6-phosphate phosphohydrolase (MNXR14892_i), EC 3.1.3.9
   H2O + alpha-D-glucose 6-phosphate(2-) ⇌ phosphate + alpha-D-glucose  (intracellular)
   Genes: Cp316_1257 or Cp316_1473 or Cp316_2124

35. ADP:D-glucose 6-phosphotransferase (MNXR18584_i), EC 2.7.1.147
   H(+) + AMP + alpha-D-glucose 6-phosphate(2-) ⇌ ADP + alpha-D-glucose  (intracellular)
   Genes: Cp316_1257 or Cp316_1473 or Cp316_2124

36. ADP:D-glucose 6-phosphotransferase (MNXR18585_i), EC 2.7.1.147
   H(+) + AMP + beta-D-glucose 6-phosphate(2-) ⇌ beta-D-glucose + ADP  (intracellular)
   Genes: Cp316_1257 or Cp316_1473 or Cp316_2124

37. ADP:D-fructose-6-phosphate 1-phosphotransferase (MNXR39702_i), EC 2.7.1.146
   H(+) + AMP + D-fructofuranose 1,6-bisphosphate(4-) ⇌ ADP + beta-D-fructofuranose 6-phosphate(2-)  (intracellular)
   Genes: Cp316_0765 or Cp316_0910

38. ATP:3-phospho-D-glycerate 1-phosphotransferase (MNXR4189_i), EC 2.7.2.3
   3-phosphonato-D-glyceroyl phosphate(4-) + ADP ⇌ 3-phospho-D-glycerate + ATP  (intracellular)
   Genes: Cp316_1153

Genes: Cp316_1919, Cp316_1947, Cp316_1538, Cp316_0922, Cp316_0923, Cp316_0249, Cp316_0496, Cp316_0311, Cp316_2052, Cp316_1402, Cp316_1628, Cp316_0738, Cp316_0267, Cp316_1529, Cp316_1614, Cp316_2038, Cp316_0716, Cp316_1154, Cp316_1152, Cp316_0910, Cp316_0765, Cp316_0138, Cp316_0661, Cp316_1741, Cp316_1473, Cp316_2124, Cp316_1257, Cp316_2135, Cp316_1497, Cp316_1153, Cp316_2000, Cp316_1151, Cp316_0261